Sulfur relay system - Mesorhizobium sp. 8
KEGG pathway mesr04122
Organism: Mesorhizobium sp. 8 (Prokaryotes > Bacteria > Alphaproteobacteria > Mesorhizobium)
Projected from a reference pathway through KEGG orthologs, so not all of it need apply to this organism.
Only part of this genome's gene assignments is listed here.
Class: Genetic Information Processing > Folding, sorting and degradation

Ubiquitin and ubiquitin-like proteins (Ubls) are signalling messengers that control many cellular functions, such as cell proliferation, apoptosis, and DNA repair. It is suggested that Ub-protein modification evolved from prokaryotic sulfurtransfer systems. Molybdenum cofactor (Moco) and thiamin are sulfur-containing cofactors whose biosynthesis includes a key sulfur transfer step that uses unique sulfur carrier proteins, MoaD and ThiS. Ubiquitin, MoaD, and ThiS are all structurally related proteins whose C-termini are activated through adenylation by homologous E1-like enzymes. s2T biosynthesis may share similar chemistry with Moco and thiamin synthesis. In Saccharomyces cerevisiae, Urm1 and Uba4 function as part of a ubl protein conjugation system, though they have sequence homology to bacterial sulfur-transfer enzymes and the ability to function in sulfur transfer.

## Genes
* mnmA (FGU64_07745): tRNA-uridine 2-sulfurtransferase [K00566; EC 2.8.1.13]
* sseA (FGU64_03320): 3-mercaptopyruvate sulfurtransferase [K01011; EC 2.8.1.1, 2.8.1.2]
* moaC (FGU64_03830): cyclic pyranopterin monophosphate synthase [K03637; EC 4.6.1.17]
* moaB (FGU64_22085): molybdopterin adenylyltransferase [K03638; EC 2.7.7.75]
* moaA (FGU64_02675): GTP 3',8-cyclase [K03639; EC 4.1.99.22]
* FGU64_21965: molybdopterin-synthase adenylyltransferase MoeB [K21029; EC 2.7.7.80]
